Cardiolipin Biosynthesis CL(i-14:0/16:0/a-21:0/22:0) (SMP0315726)

Organism: Mus musculus
Category: Metabolite Pathway / Metabolic

Summary
Cardiolipin (CL) is an important component of the inner mitochondrial membrane where it constitutes about 20% of the total lipid composition. It is essential for the optimal function of numerous enzymes that are involved in mitochondrial energy metabolism (Wikipedia). Cardiolipin biosynthesis occurs mainly in the mitochondria, but there also exists an alternative synthesis route for CDP-diacylglycerol that takes place in the endoplasmic reticulum. This second route may supplement this pathway. All membrane-localized enzymes are coloured dark green in the image. First, dihydroxyacetone phosphate (or glycerone phosphate) from glycolysis is used by the cytosolic enzyme glycerol-3-phosphate dehydrogenase [NAD(+)] to synthesize sn-glycerol 3-phosphate. Second, the mitochondrial outer membrane enzyme glycerol-3-phosphate acyltransferase esterifies an acyl-group to the sn-1 position of sn-glycerol 3-phosphate to form 1-acyl-sn-glycerol 3-phosphate (lysophosphatidic acid or LPA). Third, the enzyme 1-acyl-sn-glycerol-3-phosphate acyltransferase converts LPA into phosphatidic acid (PA or 1,2-diacyl-sn-glycerol 3-phosphate) by esterifying an acyl-group to the sn-2 position of the glycerol backbone. PA is then transferred to the inner mitochondrial membrane to continue cardiolipin synthesis. Fourth, magnesium-dependent phosphatidate cytidylyltransferase catalyzes the conversion of PA into CDP-diacylglycerol. Fifth, CDP-diacylglycerol--glycerol-3-phosphate 3-phosphatidyltransferase synthesizes phosphatidylglycerophosphate (PGP). Sixth, phosphatidylglycerophosphatase and protein-tyrosine phosphatase dephosphorylates PGP to form phosphatidylglycerol (PG). Last, cardiolipin synthase catalyzes the synthesis of cardiolipin by transferring a phosphatidyl group from a second CDP-diacylglycerol to PG. It requires a divalent metal cation cofactor.

References
PMID 3027100, PMID 3755721, PMID 3015943, PMID 1721057, PMID 16682971, PMID 16141072